One subsystem of 1311.625 (emmamglass/ProbioticsAndWomensHealth), a genome-scale metabolic model of Streptococcus agalactiae: 3 reactions and 2 genes.
The model file names no subsystems; reactions are grouped by the subsystem or pathway that their identifiers have in BiGG, VMH, KEGG or MetaCyc, so a group may be only a fragment of its pathway.
Identifiers like grs:C7S20_18170 are KEGG genes, often of other species, which seem to stand in for this genome's matching genes.

reaction | equation | compartment | EC | gene rule | PMID
rxn07804 | Trinitrotoluene + 2 NADPH + 2 H+ ⇌ 4-Hydroxylamino-2,6-dinitrotoluene + H2O + 2 NADP | cytosol | 1.-.-.- | grs:C7S20_18170 or caph:CGC49_06600 | -
rxn07807 | 2 NADH + 2 H+ + Trinitrotoluene ⇌ H2O + 2 NAD + 4-Hydroxylamino-2,6-dinitrotoluene | cytosol | 1.-.-.- | grs:C7S20_18170 or caph:CGC49_06600 | -
rxn07832 | 2 NADH + 2 H+ + Trinitrotoluene ⇌ 2-Hydroxylamino-4,6-dinitrotoluene + H2O + 2 NAD | cytosol | 1.-.-.- | grs:C7S20_18170 or caph:CGC49_06600 | -

Genes: grs:C7S20_18170, caph:CGC49_06600

Subsystem: Nitrotoluene degradation